One subsystem of Lactobacillus crispatus strain VMC6 (Tjmoutinho/Lactobacillus), a genome-scale metabolic model of Lactobacillus crispatus: 12 reactions and 12 genes.
The model file names no subsystems; reactions are grouped by the subsystem or pathway that their identifiers have in BiGG, VMH, KEGG or MetaCyc, so a group may be only a fragment of its pathway.

1. UTP:D-Tagatose 6-phosphate 1-phosphotransferase, EC 2.7.1.11
   UTP + D-Tagatose 6-phosphate <-> UDP + H+ + D-Tagatose 1,6-biphosphate  (cytosol)
   Genes: 47770_._30_._peg_._1103 or 47770_._30_._peg_._1104

2. CTP:D-Tagatose 6-phosphate 1-phosphotransferase, EC 2.7.1.11
   CTP + D-Tagatose 6-phosphate <-> H+ + CDP + D-Tagatose 1,6-biphosphate  (cytosol)
   Genes: 47770_._30_._peg_._1103 or 47770_._30_._peg_._1104

3. ATP:D-tagatose-6-phosphate 1-phosphotransferase, EC 2.7.1.11, 2.7.1.144, 2.7.1.56
   ATP + D-Tagatose 6-phosphate <-> ADP + H+ + D-Tagatose 1,6-biphosphate  (cytosol)
   Genes: 47770_._30_._peg_._2051 or 47770_._30_._peg_._2335 or (47770_._30_._peg_._1103 or 47770_._30_._peg_._1104) or 47770_._30_._peg_._592

4. ITP:D-Tagatose 6-phosphate 1-phosphotransferase, EC 2.7.1.11
   ITP + D-Tagatose 6-phosphate <-> H+ + IDP + D-Tagatose 1,6-biphosphate  (cytosol)
   Genes: 47770_._30_._peg_._1103 or 47770_._30_._peg_._1104

5. UDPglucose 4-epimerase, EC 5.1.3.2
   UDP-glucose <-> UDP-galactose  (cytosol)
   Genes: 47770_._30_._peg_._598

6. UTP:alpha-D-galactose-1-phosphate uridylyltransferase, EC 2.7.7.10
   UTP + D-Galactose 1-phosphate <-> PPi + UDP-galactose  (cytosol)
   Genes: 47770_._30_._peg_._1092 or 47770_._30_._peg_._543 or 47770_._30_._peg_._591

7. a-galactosidase (stachyose), EC 3.2.1.22
   H2O + Stachyose -> Galactose + Melitose  (cytosol)
   Genes: 47770_._30_._peg_._650

8. melibiose galactohydrolase, EC 3.2.1.22
   H2O + Melibiose <-> D-Glucose + Galactose  (cytosol)
   Genes: 47770_._30_._peg_._650

9. ATP:D-galactose 1-phosphotransferase, EC 2.7.1.6
   ATP + Galactose <-> ADP + H+ + D-Galactose 1-phosphate  (cytosol)
   Genes: 47770_._30_._peg_._592

10. Raffinose galactohydrolase, EC 3.2.1.22
   H2O + Melitose -> Sucrose + Galactose  (cytosol)
   Genes: 47770_._30_._peg_._650

11. sucrose glucohydrolase, EC 3.2.1.10, 3.2.1.20, 3.2.1.48
   H2O + Sucrose -> D-Glucose + D-Fructose  (cytosol)
   Genes: 47770_._30_._peg_._2414 or 47770_._30_._peg_._814

12. rxn03838, EC 3.2.1.22
   H2O + Manninotriose -> Galactose + Melibiose  (cytosol)
   Genes: 47770_._30_._peg_._650

Subsystem: Galactose metabolism